Pathway: Carbon fixation in photosynthetic organisms - Chlamydia trachomatis G/9768
KEGG pathway ctw00710
Organism: Chlamydia trachomatis G/9768 (Prokaryotes > Bacteria > Chlamydiota > Chlamydia)
The steps and any description are KEGG's general ones. This genome's genes are matched to them by orthology.
Class: Metabolism > Energy metabolism

## Reductive pentose phosphate cycle (Calvin cycle) (module M00165, partly present)
Step 1: CO2 + D-Ribulose 1,5-bisphosphate => 3-Phospho-D-glycerate. Reaction R00024. No gene is listed for this step.
Step 2: 3-Phospho-D-glycerate => 3-Phospho-D-glyceroyl phosphate. ATP + 3-Phospho-D-glycerate <=> ADP + 3-Phospho-D-glyceroyl phosphate (R01512, EC 2.7.2.3). Catalysed by phosphoglycerate kinase: pgk (G9768_03670).
Step 3: 3-Phospho-D-glyceroyl phosphate => D-Glyceraldehyde 3-phosphate. D-Glyceraldehyde 3-phosphate + Orthophosphate + NAD+ <=> 3-Phospho-D-glyceroyl phosphate + NADH + H+ (R01061, EC 1.2.1.12). Catalysed by glyceraldehyde 3-phosphate dehydrogenase (phosphorylating): G9768_02655.
Step 4: D-Glyceraldehyde 3-phosphate <=> Glycerone phosphate (R01015, EC 5.3.1.1). Catalysed by triosephosphate isomerase (TIM): tpiA (G9768_01680).
Step 5: D-Glyceraldehyde 3-phosphate + Glycerone phosphate => D-Fructose 1,6-bisphosphate. D-Fructose 1,6-bisphosphate <=> Glycerone phosphate + D-Glyceraldehyde 3-phosphate (R01068, EC 4.1.2.13). Catalysed by fructose-bisphosphate aldolase, class I: G9768_01105.
Step 6: D-Fructose 1,6-bisphosphate => D-Fructose 6-phosphate. Reaction R00762. No gene is listed for this step.
Step 7: D-Fructose 6-phosphate + D-Glyceraldehyde 3-phosphate <=> D-Erythrose 4-phosphate + D-Xylulose 5-phosphate (R01067, EC 2.2.1.1). Catalysed by transketolase: G9768_03975.
Step 8: D-Erythrose 4-phosphate + Glycerone phosphate => Sedoheptulose 1,7-bisphosphate. Sedoheptulose 1,7-bisphosphate <=> Glycerone phosphate + D-Erythrose 4-phosphate (R01829, EC 4.1.2.13). Catalysed by fructose-bisphosphate aldolase, class I: G9768_01105.
Step 9: From the product of step 7: D-Erythrose 4-phosphate + D-Fructose 6-phosphate => Sedoheptulose 7-phosphate + D-Glyceraldehyde 3-phosphate. Sedoheptulose 7-phosphate + D-Glyceraldehyde 3-phosphate <=> D-Erythrose 4-phosphate + D-Fructose 6-phosphate (R08575, EC 2.2.1.2). Catalysed by transaldolase: G9768_01600.
Step 10: From the product of step 8: Sedoheptulose 1,7-bisphosphate => Sedoheptulose 7-phosphate. Reaction R01845. No gene is listed for this step.
Step 11: Sedoheptulose 7-phosphate + D-Glyceraldehyde 3-phosphate <=> D-Ribose 5-phosphate + D-Xylulose 5-phosphate (R01641, EC 2.2.1.1). Catalysed by transketolase: G9768_03975.
Step 12: D-Ribose 5-phosphate <=> D-Ribulose 5-phosphate (R01056, EC 5.3.1.6). Catalysed by ribose 5-phosphate isomerase A: G9768_01095.
Step 13: From the product of step 11: D-Xylulose 5-phosphate => D-Ribulose 5-phosphate. D-Ribulose 5-phosphate <=> D-Xylulose 5-phosphate (R01529, EC 5.1.3.1). Catalysed by ribulose-phosphate 3-epimerase: G9768_00625.
Step 14: D-Ribulose 5-phosphate => D-Ribulose 1,5-bisphosphate. Reaction R01523. No gene is listed for this step.

## Further reactions
- Oxaloacetate => (S)-Malate. (S)-Malate + NAD+ <=> Oxaloacetate + NADH + H+ (R00342, EC 1.1.1.37). Catalysed by malate dehydrogenase: G9768_01945.
